Cardiolipin Biosynthesis CL(i-12:0/i-14:0/i-16:0/i-16:0) (SMP0051899, PW052807)

Organism: Homo sapiens
Category: Disease

Reactions
1. NADH + Dihydroxyacetone phosphate + Hydrogen Ion => NAD + Glycerol 3-phosphate; catalyst: Glycerol-3-phosphate dehydrogenase [NAD(+)], cytoplasmic (GPD1)
2. Isododecanoyl-CoA + Glycerol 3-phosphate => Coenzyme A + LPA(i-12:0/0:0); catalyst: Glycerol-3-phosphate acyltransferase 1, mitochondrial (GPAM)
3. LPA(i-12:0/0:0) + Isotetradecanoyl-CoA => Coenzyme A + PA(i-12:0/i-14:0); catalyst: 1-acyl-sn-glycerol-3-phosphate acyltransferase epsilon (AGPAT5)
4. PA(i-12:0/i-14:0) + Cytidine triphosphate => Pyrophosphate + CDP-DG(i-12:0/i-14:0); catalyst: Phosphatidate cytidylyltransferase 2 (CDS2); EC 2.7.7.41
5. Glycerol 3-phosphate + CDP-DG(i-12:0/i-14:0) => Cytidine monophosphate + PGP(i-12:0/i-14:0); catalyst: CDP-diacylglycerol--glycerol-3-phosphate 3-phosphatidyltransferase, mitochondrial (PGS1); EC 2.7.8.5
6. PGP(i-12:0/i-14:0) + Water => PG(i-12:0/i-14:0) + Phosphate; catalyst: Phosphatidylglycerophosphatase and protein-tyrosine phosphatase 1 (PTPMT1)
7. CDP-DG(i-16:0/i-16:0) + PG(i-12:0/i-14:0) => Cytidine monophosphate + CL(i-12:0/i-14:0/i-16:0/i-16:0); catalyst: Cardiolipin synthase (CRLS1)

Linked pathways
Glycolysis via Dihydroxyacetone phosphate

Proteins
Phosphatidate cytidylyltransferase 2 (CDS2, O95674); Cardiolipin synthase (CRLS1, Q9UJA2); CDP-diacylglycerol--glycerol-3-phosphate 3-phosphatidyltransferase, mitochondrial (PGS1, Q32NB8); Glycerol-3-phosphate acyltransferase 1, mitochondrial (GPAM, Q9HCL2); Glycerol-3-phosphate dehydrogenase [NAD(+)], cytoplasmic (GPD1, P21695); Phosphatidylglycerophosphatase and protein-tyrosine phosphatase 1 (PTPMT1, Q8WUK0); 1-acyl-sn-glycerol-3-phosphate acyltransferase epsilon (AGPAT5, Q9NUQ2)

Metabolites
CDP-DG(i-12:0/i-14:0); CDP-DG(i-16:0/i-16:0); CL(i-12:0/i-14:0/i-16:0/i-16:0); Coenzyme A; Cytidine monophosphate; Cytidine triphosphate; Dihydroxyacetone phosphate; Glycerol 3-phosphate; Hydrogen Ion; Isododecanoyl-CoA; Isotetradecanoyl-CoA; LPA(i-12:0/0:0); NAD; NADH; PA(i-12:0/i-14:0); PG(i-12:0/i-14:0); PGP(i-12:0/i-14:0); Phosphate; Pyrophosphate; Water

Description
Cardiolipin (CL) is an important component of the inner mitochondrial membrane where it constitutes about 20% of the total lipid composition. It is essential for the optimal function of numerous enzymes that are involved in mitochondrial energy metabolism. (Wikipedia) Cardiolipin biosynthesis occurs mainly in the mitochondria, but there also exists an alternative synthesis route for CDP-diacylglycerol that takes place in the endoplasmic reticulum. This second route may supplement this pathway. All membrane-localized enzymes are coloured dark green in the image. First, dihydroxyacetone phosphate (or glycerone phosphate) from glycolysis is used by the cytosolic enzyme glycerol-3-phosphate dehydrogenase [NAD(+)] to synthesize sn-glycerol 3-phosphate. Second, the mitochondrial outer membrane enzyme glycerol-3-phosphate acyltransferase esterifies an acyl-group to the sn-1 position of sn-glycerol 3-phosphate to form 1-acyl-sn-glycerol 3-phosphate (lysophosphatidic acid or LPA). Third, the enzyme 1-acyl-sn-glycerol-3-phosphate acyltransferase converts LPA into phosphatidic acid (PA or 1,2-diacyl-sn-glycerol 3-phosphate) by esterifying an acyl-group to the sn-2 position of the glycerol backbone. PA is then transferred to the inner mitochondrial membrane to continue cardiolipin synthesis. Fourth, magnesium-dependent phosphatidate cytidylyltransferase catalyzes the conversion of PA into CDP-diacylglycerol. Fifth, CDP-diacylglycerol--glycerol-3-phosphate 3-phosphatidyltransferase synthesizes phosphatidylglycerophosphate (PGP). Sixth, phosphatidylglycerophosphatase and protein-tyrosine phosphatase dephosphorylates PGP to form phosphatidylglycerol (PG). Last, cardiolipin synthase catalyzes the synthesis of cardiolipin by transferring a phosphatidyl group from a second CDP-diacylglycerol to PG. It requires a divalent metal cation cofactor. Newly synthesized cardiolipins undergo remodeling, a process carried out by the enzyme tafazzin. A mutated tafazzin gene disrupts this post-synthetic remodeling and causes Barth syndrome (BTHS), an X-linked human disease (PMID: 16973164). BTHS patients seem to lack acyl specificity and consequently, many potential cardiolipin species can exist (PMID: 16226238).

References
PMID 16678169, PMID 21173190, PMID 22409430, PMID 18238778, PMID 16460752, PMID 24549054, PMID 7772607, PMID 14702039, PMID 17974005